AGORA 1.03 Pyramidobacter piscolens W5455: genome-scale metabolic model of Pyramidobacter piscolens W5455
AGORA reconstructs the metabolism of human gut microbes semi-automatically (Magnusdottir et al. 2017, PMID 27893703).

The model has 1164 reactions, 1072 metabolites and 689 genes. Metabolites by compartment: cytosol 920, extracellular space 152.

Subsystems (reactions, genes):
- Transport, extracellular: 165, 136
- Exchange/demand reaction: 159, 101
- Glycerophospholipid metabolism: 139, 17
- Fatty acid synthesis: 103, 6
- Nucleotide interconversion: 59, 21
- Cell wall biosynthesis: 46, 22
- Vitamin B12 metabolism: 32, 32
- Lipopolysaccharide biosynthesis: 30, 12
- Glycolysis/gluconeogenesis: 20, 24
- Arginine and proline metabolism: 19, 32
- Folate metabolism: 19, 10
- Peptide metabolism: 18, 4
- Valine, leucine, and isoleucine metabolism: 16, 11
- Citric acid cycle: 16, 21
- Histidine metabolism: 15, 19
- Terpenoid backbone biosynthesis: 15, 8
- Glycine, serine, alanine, and threonine metabolism: 14, 23
- Pyrimidine synthesis: 14, 14
- NAD metabolism: 14, 10
- Vitamin B2 metabolism: 13, 10
- Pyruvate metabolism: 12, 14
- Methionine and cysteine metabolism: 12, 10
- Phenylalanine metabolism: 12, 19
- Pyrimidine catabolism: 12, 7
- Purine synthesis: 11, 13
- CoA synthesis: 10, 9
- Aminosugar metabolism: 10, 9
- Pentose phosphate pathway: 10, 9
- Purine catabolism: 9, 7
- Propanoate metabolism: 9, 7
- Fatty acid oxidation: 9, 5
- Lysine metabolism: 8, 13
- Thiamine metabolism: 8, 7
- Alanine and aspartate metabolism: 8, 17
- Vitamin B6 metabolism: 7, 9
- Tyrosine metabolism: 6, 6
- Ubiquinone and other terpenoid-quinone biosynthesis: 6, 2
- Glutamate metabolism: 6, 8
- Glutathione metabolism: 5, 9
- Tryptophan metabolism: 5, 4
- Butanoate metabolism: 5, 13
- Urea cycle: 5, 6
- Glyoxylate and dicarboxylate metabolism: 5, 5
- Cholesterol metabolism: 4, 3
- Fructose and mannose metabolism: 4, 4
- Pentose and glucuronate interconversions: 3, 3
- Nucleotide salvage pathway: 3, 4
- Reactions with no subsystem: 2, 8
- Heme synthesis: 2, 2
- Starch and sucrose metabolism: 2, 2
- Nucleotide sugar metabolism: 2, 3
- Galactose metabolism: 2, 1
- Others: 2, 2
- Unassigned: 2, 4
- Selenoamino acid metabolism: 2, 2
- Sulfur metabolism: 2, 2
- Aminobenzoate degradation: 1, 1
- beta-Alanine metabolism: 1, 1
- Biotin metabolism: 1, 3
- Benzoate degradation: 1, 1
- Ascorbate and aldarate metabolism: 1, 1
- tRNA Charging: 1, 1
- Tetrahydrobiopterin metabolism: 1, 1
- Miscellaneous: 1, 0
- Biosynthesis of siderophore group nonribosomal peptides: 1, 1
- Squalene and cholesterol synthesis: 1, 1
- Oxidative phosphorylation: 1, 0
- Vitamin A metabolism: 1, 2
- Lipoate metabolism: 1, 4
- Carbon fixation in photosynthetic organisms: 1, 3
- ROS detoxification: 1, 2
- Bile acid synthesis: 1, 2

Biomass reaction biomass430: 0.0030965 10-Formyltetrahydrofolate + 0.0030965 2-Demethylmenaquinone 8 + 0.0030965 5-Methyltetrahydrofolate + 0.0030965 acyl carrier protein + 0.025011 Peptidoglycan polymer (n subunits) + 0.0030965 Adenosylcobalamin + 0.42793 L-alanine + 0.0030965 S-Adenosyl-L-methionine + 0.2467 L-argininium(1+) + 0.20083 L-asparagine + 0.20083 L-aspartate(1-) + 40.1102 ATP + 0.0030965 calcium(2+) + 0.0030965 Chloride + 0.010648 cardiolipin (tetraoctadecanoyl, n-C18:0) + 0.010648 cardiolipin (14-methyl-hexadecanoyl, anteiso-C17) + 0.010648 cardiolipin (15-methyl-hexadecanoyl, iso-C17) + 0.0030965 Coenzyme A + 0.0030965 Co2+ + 0.025011 core oligosaccharide lipid A + 0.084104 CTP + 0.0030965 Cu2+ + 0.076146 L-cysteine + 0.012866 dATP + 0.019172 dCTP + 0.019172 dGTP + DNA replication + 0.012866 dTTP + 0.0030965 Flavin adenine dinucleotide oxidized + 0.0030965 Fe2+ + 0.0030965 Fe3+ + 0.21909 L-glutamine + 0.21909 L-glutamate(1-) + 0.50987 Glycine + 0.0030965 Reduced glutathione + 0.13541 GTP + 35.5403 Water + 0.079264 L-histidine + 0.2418 L-isoleucine + 0.0030965 potassium + 0.37539 L-leucine + 0.28544 L-lysinium(1+) + 0.1278 L-methionine + 0.0030965 magnesium + 0.0030965 Mn2+ + 0.0030965 Menaquinone 8 + 0.0030965 Nicotinamide adenine dinucleotide + 0.0030965 Nicotinamide adenine dinucleotide phosphate + 0.010648 phosphatidylethanolamine (dioctadecanoyl, n-C18:0) + 0.010648 Phosphatidylethanolamine (14-methyl-hexadecanoyl, anteiso-C17) + 0.010648 Phosphatidylethanolamine (15-methyl-hexadecanoyl, iso-C17) + 0.010648 Phosphatidylglycerol (dioctadecanoyl, n-C18:0) + 0.010648 Phosphatidylglycerol (14-methyl-hexadecanoyl, anteiso-C17) + 0.010648 Phosphatidylglycerol (15-methyl-hexadecanoyl, iso-C17) + 0.15452 L-phenylalanine + 0.0030965 Protoheme + 0.18435 L-proline + Protein biosynthesis + 0.0030965 Putrescine + 0.0030965 Pyridoxal 5-phosphate + 0.0030965 Ubiquinone-8 + 0.0030965 Riboflavin + RNA transcription + 0.17946 L-serine + 0.0030965 Siroheme + 0.0030965 sulfate + 0.0030965 Spermidine + 0.0030965 5,6,7,8-Tetrahydrofolate + 0.0030965 Thiamine diphosphate + 0.21107 L-threonine + 0.047202 L-tryptophan + 0.12068 L-tyrosine + 0.025011 Undecaprenyl diphosphate + 0.090832 UTP + 0.35223 L-valine + 0.0030965 Zinc => 0.025011 Peptidoglycan polymer (n-1 subunits) + 40 ADP + 0.0030965 apoprotein + Produced biomass + 0.0030965 Cobinamide + 0.0030965 5,6-Dimethylbenzimidazole + 40 proton + 39.9969 hydrogenphosphate + 0.48459 Diphosphate